Biosynthesis of nucleotide sugars - Bacillus cytotoxicus
KEGG pathway bcy01250
Organism: Bacillus cytotoxicus (Prokaryotes > Bacteria > Bacilli > Bacillus)
The steps and any description are KEGG's general ones. This genome's genes are matched to them by orthology.
Class: Pathway map

## UDP-MurNAc biosynthesis, Fru-6P => UDP-MurNAc (module M00995, complete in this genome)
1) D-Fructose 6-phosphate => D-Glucosamine 6-phosphate. L-Glutamine + D-Fructose 6-phosphate <=> L-Glutamate + D-Glucosamine 6-phosphate (R00768, EC 2.6.1.16). Catalysed by glutamine---fructose-6-phosphate transaminase (isomerizing): Bcer98_0152.
2) D-Glucosamine 6-phosphate => alpha-D-Glucosamine 1-phosphate. alpha-D-Glucosamine 1-phosphate <=> D-Glucosamine 6-phosphate (R02060, EC 5.4.2.10). Catalysed by phosphoglucosamine mutase: Bcer98_0150.
3) alpha-D-Glucosamine 1-phosphate => N-Acetyl-alpha-D-glucosamine 1-phosphate. Acetyl-CoA + alpha-D-Glucosamine 1-phosphate <=> CoA + N-Acetyl-alpha-D-glucosamine 1-phosphate (R05332, EC 2.3.1.157). Catalysed by bifunctional UDP-N-acetylglucosamine pyrophosphorylase / glucosamine-1-phosphate N-acetyltransferase: Bcer98_0044.
4) N-Acetyl-alpha-D-glucosamine 1-phosphate => UDP-N-acetyl-alpha-D-glucosamine. UTP + N-Acetyl-alpha-D-glucosamine 1-phosphate <=> Diphosphate + UDP-N-acetyl-alpha-D-glucosamine (R00416, EC 2.7.7.23). Catalysed by bifunctional UDP-N-acetylglucosamine pyrophosphorylase / glucosamine-1-phosphate N-acetyltransferase: Bcer98_0044.
5) UDP-N-acetyl-alpha-D-glucosamine => UDP-N-acetyl-3-(1-carboxyvinyl)-D-glucosamine. Phosphoenolpyruvate + UDP-N-acetyl-alpha-D-glucosamine <=> UDP-N-acetyl-3-(1-carboxyvinyl)-D-glucosamine + Orthophosphate (R00660, EC 2.5.1.7). Catalysed by UDP-N-acetylglucosamine 1-carboxyvinyltransferase: Bcer98_3806, Bcer98_3855.
6) UDP-N-acetyl-3-(1-carboxyvinyl)-D-glucosamine => UDP-N-acetylmuramate. UDP-N-acetylmuramate + NAD+ <=> UDP-N-acetyl-3-(1-carboxyvinyl)-D-glucosamine + NADH + H+ (R03191, EC 1.3.1.98). Catalysed by UDP-N-acetylmuramate dehydrogenase: Bcer98_2559, Bcer98_3647. Alternatively: UDP-N-acetylmuramate + NADP+ <=> UDP-N-acetyl-3-(1-carboxyvinyl)-D-glucosamine + NADPH + H+ (R03192, EC 1.3.1.98). Catalysed by UDP-N-acetylmuramate dehydrogenase: Bcer98_2559, Bcer98_3647.

## dTDP-L-Rha biosynthesis, Glc-1P => dTDP-L-Rha (module M00793, complete in this genome)
1) D-Glucose 1-phosphate => dTDP-glucose. dTTP + D-Glucose 1-phosphate <=> Diphosphate + dTDP-glucose (R02328, EC 2.7.7.24). Catalysed by glucose-1-phosphate thymidylyltransferase: Bcer98_0937.
2) dTDP-glucose => dTDP-4-oxo-6-deoxy-D-glucose. dTDP-glucose <=> dTDP-4-oxo-6-deoxy-D-glucose + H2O (R06513, EC 4.2.1.46). Catalysed by dTDP-glucose 4,6-dehydratase: Bcer98_0939.
3) dTDP-4-oxo-6-deoxy-D-glucose <=> dTDP-4-dehydro-beta-L-rhamnose (R06514, EC 5.1.3.13). Catalysed by dTDP-4-dehydrorhamnose 3,5-epimerase: Bcer98_0938.
4) dTDP-4-dehydro-beta-L-rhamnose => dTDP-L-rhamnose. dTDP-L-rhamnose + NADP+ <=> dTDP-4-dehydro-beta-L-rhamnose + NADPH + H+ (R02777, EC 1.1.1.133). Catalysed by dTDP-4-dehydrorhamnose reductase: Bcer98_0940.

## UDP-Glc biosynthesis, Glc => UDP-Glc (module M00549, complete in this genome)
1) alpha-D-Glucose => alpha-D-Glucose 6-phosphate. ATP + alpha-D-Glucose <=> ADP + alpha-D-Glucose 6-phosphate (R01786, EC 2.7.1.2). Catalysed by glucokinase: Bcer98_2991.
2) alpha-D-Glucose 6-phosphate => D-Glucose 1-phosphate. D-Glucose 1-phosphate <=> alpha-D-Glucose 6-phosphate (R00959, EC 5.4.2.2). Catalysed by phosphoglucomutase: Bcer98_3530.
3) D-Glucose 1-phosphate => UDP-glucose. UTP + D-Glucose 1-phosphate <=> Diphosphate + UDP-glucose (R00289, EC 2.7.7.9). Catalysed by UTP--glucose-1-phosphate uridylyltransferase: Bcer98_2075, Bcer98_3529.

## GDP-Man biosynthesis, Fru-6P => GDP-Man (module M01000, complete in this genome)
1) D-Fructose 6-phosphate <=> D-Mannose 6-phosphate. D-Mannose 6-phosphate <=> D-Fructose 6-phosphate (R00772, EC 5.3.1.8). Catalysed by mannose-6-phosphate isomerase: Bcer98_1171.
2) D-Mannose 6-phosphate <=> D-Mannose 1-phosphate (R01818, EC 5.4.2.8). Catalysed by mannose-1-phosphate guanylyltransferase / phosphomannomutase: Bcer98_2995.
3) D-Mannose 1-phosphate => GDP-mannose. GTP + D-Mannose 1-phosphate <=> Diphosphate + GDP-mannose (R00885, EC 2.7.7.13). Catalysed by mannose-1-phosphate guanylyltransferase / phosphomannomutase: Bcer98_2995.

## UDP-XylNAc biosynthesis, UDP-GlcNAc => UDP-XylNAc (module M01005, complete in this genome)
1) UDP-N-acetyl-alpha-D-glucosamine => UDP-N-acetyl-2-amino-2-deoxy-D-glucuronate. UDP-N-acetyl-alpha-D-glucosamine + 2 NAD+ + H2O <=> UDP-N-acetyl-2-amino-2-deoxy-D-glucuronate + 2 NADH + 2 H+ (R00421, EC 1.1.1.136). Catalysed by UDP-N-acetyl-D-glucosamine dehydrogenase: Bcer98_0429.
2) UDP-N-acetyl-2-amino-2-deoxy-D-glucuronate => UDP-N-acetyl-alpha-D-xylosamine. UDP-N-acetyl-2-amino-2-deoxy-D-glucuronate <=> UDP-N-acetyl-alpha-D-xylosamine + CO2 (R13350, EC 4.1.1.128). Catalysed by UDP-N-acetyl-alpha-D-glucosaminuronate decarboxylase: Bcer98_0430.

## CDP-Abe biosynthesis, Glc-1P => CDP-Abe (module M01030, partly present)
1) D-Glucose 1-phosphate => CDP-glucose. CTP + D-Glucose 1-phosphate <=> Diphosphate + CDP-glucose (R00956, EC 2.7.7.33). Catalysed by glucose-1-phosphate cytidylyltransferase: Bcer98_0778.
2) CDP-glucose => CDP-4-dehydro-6-deoxy-D-glucose. CDP-glucose <=> CDP-4-dehydro-6-deoxy-D-glucose + H2O (R02426, EC 4.2.1.45). Catalysed by CDP-glucose 4,6-dehydratase: Bcer98_0777.
3) CDP-4-dehydro-6-deoxy-D-glucose => CDP-4-dehydro-3,6-dideoxy-D-glucose. Reaction R03391 or R03392. No gene is listed for this step.
4) CDP-4-dehydro-3,6-dideoxy-D-glucose => CDP-abequose. Reaction R08711. No gene is listed for this step.

## Further reactions
* UDP-glucose => UDP-glucuronate. UDP-glucose + H2O + 2 NAD+ <=> UDP-glucuronate + 2 NADH + 2 H+ (R00286, EC 1.1.1.22). Catalysed by UDPglucose 6-dehydrogenase: Bcer98_2076, Bcer98_2155.
* UDP-N-acetyl-alpha-D-glucosamine <=> UDP-N-acetyl-D-mannosamine (R00420, EC 5.1.3.14). Catalysed by UDP-N-acetylglucosamine 2-epimerase (non-hydrolysing): Bcer98_3744.
* UDP-glucose <=> UDP-alpha-D-galactose (R00291, EC 5.1.3.2). Catalysed by UDP-glucose 4-epimerase: Bcer98_0430, Bcer98_3965.
* D-Glucose 1-phosphate => ADP-glucose. ATP + D-Glucose 1-phosphate <=> Diphosphate + ADP-glucose (R00948, EC 2.7.7.27). Catalysed by glucose-1-phosphate adenylyltransferase: Bcer98_3502, Bcer98_3503.
* alpha-D-Glucose 6-phosphate <=> D-Fructose 6-phosphate (R13199, EC 5.3.1.9). Catalysed by glucose-6-phosphate isomerase: Bcer98_3509.

## Modules complete in this genome
* UDP-Glc biosynthesis, Glc => UDP-Glc (M00549)
* dTDP-L-Rha biosynthesis, Glc-1P => dTDP-L-Rha (M00793)
* UDP-GlcNAc biosynthesis, prokaryotes, Fru-6P => UDP-GlcNAc (M00909)
* UDP-MurNAc biosynthesis, Fru-6P => UDP-MurNAc (M00995)
* GDP-Man biosynthesis, Fru-6P => GDP-Man (M01000)
* UDP-XylNAc biosynthesis, UDP-GlcNAc => UDP-XylNAc (M01005)
